# Cardiolipin Biosynthesis CL(a-13:0/a-15:0/i-22:0/a-15:0)[rac] (SMP0361014)

Organism: Homo sapiens
Category: Metabolite Pathway / Metabolic

## Summary
Cardiolipin (CL) is an important component of the inner mitochondrial membrane where it constitutes about 20% of the total lipid composition. It is essential for the optimal function of numerous enzymes that are involved in mitochondrial energy metabolism (Wikipedia). Cardiolipin biosynthesis occurs mainly in the mitochondria, but there also exists an alternative synthesis route for CDP-diacylglycerol that takes place in the endoplasmic reticulum. This second route may supplement this pathway. All membrane-localized enzymes are coloured dark green in the image. First, dihydroxyacetone phosphate (or glycerone phosphate) from glycolysis is used by the cytosolic enzyme glycerol-3-phosphate dehydrogenase [NAD(+)] to synthesize sn-glycerol 3-phosphate. Second, the mitochondrial outer membrane enzyme glycerol-3-phosphate acyltransferase esterifies an acyl-group to the sn-1 position of sn-glycerol 3-phosphate to form 1-acyl-sn-glycerol 3-phosphate (lysophosphatidic acid or LPA). Third, the enzyme 1-acyl-sn-glycerol-3-phosphate acyltransferase converts LPA into phosphatidic acid (PA or 1,2-diacyl-sn-glycerol 3-phosphate) by esterifying an acyl-group to the sn-2 position of the glycerol backbone. PA is then transferred to the inner mitochondrial membrane to continue cardiolipin synthesis. Fourth, magnesium-dependent phosphatidate cytidylyltransferase catalyzes the conversion of PA into CDP-diacylglycerol. Fifth, CDP-diacylglycerol--glycerol-3-phosphate 3-phosphatidyltransferase synthesizes phosphatidylglycerophosphate (PGP). Sixth, phosphatidylglycerophosphatase and protein-tyrosine phosphatase dephosphorylates PGP to form phosphatidylglycerol (PG). Last, cardiolipin synthase catalyzes the synthesis of cardiolipin by transferring a phosphatidyl group from a second CDP-diacylglycerol to PG. It requires a divalent metal cation cofactor.

## Reactions among these elements
1. Dihydroxyacetone phosphate + NADH => Glycerol 3-phosphate + NAD; catalysed by Glycerol-3-phosphate dehydrogenase [NAD(+)], cytoplasmic (GPD1)
2. Anteisotridecanoyl-CoA + Glycerol 3-phosphate => Coenzyme A + LysoPA(a-13:0/0:0); catalysed by Glycerol-3-phosphate acyltransferase (GPAM)
3. LysoPA(a-13:0/0:0) + Anteisopentadecanoyl-CoA => PA(a-13:0/a-15:0) + Coenzyme A; catalysed by 1-Acyl-sn-glycerol-3-phosphate acyltransferase epsilon (AGPAT5)
4. Cytidine triphosphate + PA(a-13:0/a-15:0) => Pyrophosphate + CDP-DG(a-13:0/a-15:0); catalysed by Phosphatidate cytidylyltransferase 2 (CDS2)
5. CDP-DG(a-13:0/a-15:0) + Glycerol 3-phosphate => PGP(a-13:0/a-15:0) + Cytidine monophosphate; catalysed by CDP-diacylglycerol--glycerol-3-phosphate 3-phosphatidyltransferase, mitochondrial (PGS1)

## Proteins
Glycerol-3-phosphate dehydrogenase [NAD(+)], cytoplasmic (GPD1, P21695); 1-Acyl-sn-glycerol-3-phosphate acyltransferase epsilon (AGPAT5, Q9NUQ2); Phosphatidate cytidylyltransferase 2 (CDS2, O95674); CDP-diacylglycerol--glycerol-3-phosphate 3-phosphatidyltransferase, mitochondrial (PGS1, Q32NB8); Phosphatidylglycerophosphatase and protein-tyrosine phosphatase 1 (PTPMT1, Q8WUK0); Cardiolipin synthase (CRLS1, Q9UJA2); Glycerol-3-phosphate acyltransferase

## Genes in the diagram
GPAM

## Metabolites
Anteisopentadecanoyl-CoA; Anteisotridecanoyl-CoA; CDP-DG(a-13:0/a-15:0); CDP-DG(i-22:0/a-15:0); Coenzyme A; Cytidine monophosphate; Cytidine triphosphate; Dihydroxyacetone phosphate; Glycerol 3-phosphate; Hydrogen Ion; LysoPA(a-13:0/0:0); NAD; NADH; PA(a-13:0/a-15:0); PG(16:0/16:0); PGP(a-13:0/a-15:0); Phosphate; Pyrophosphate; Water

## References
PMID 16678169, PMID 21173190, PMID 22409430, PMID 16460752, PMID 24549054, PMID 7772607, PMID 14702039, PMID 17974005